L-arginine degradation IV (arginine decarboxylase/agmatine deiminase pathway) in an organism or community that the file does not name
Subsystem of BY (cumbof/muODE), a genome-scale metabolic model of an organism or community that the file does not name. It holds 3 reactions and 3 genes.

- H+ + L-Arginine -> CO2 + Agmatine in the cytosol. L-arginine carboxy-lyase (agmatine-forming) (EC 4.1.1.19), encoded by CM170637_1_776.
- H2O + Agmatine -> NH3 + N-Carbamoylputrescine in the cytosol. Agmatine iminohydrolase (EC 3.5.3.12), encoded by CM170637_1_3635.
- H2O + 2 H+ + N-Carbamoylputrescine -> CO2 + NH3 + Putrescine in the cytosol. N-Carbamoylputrescine amidohydrolase (EC 3.5.1.53), encoded by CM170637_1_3635 or CM170637_1_3636.

Genes: CM170637_1_776, CM170637_1_3635, CM170637_1_3636